One subsystem of blankName (saracardoso/Metabolic_Models), a genome-scale metabolic model of Homo sapiens: 4034 reactions and 586 genes (part 19 of 20).

reaction | equation | compartment | EC | gene rule | PMID
Transport of Elaidic Carnitine | (9E)-octadecenoylcarnitine [extracellular] ⇌ (9E)-octadecenoylcarnitine [cytosol] | several | - | - | -
Transport of Elaidic Carnitine by Diffusion | (9E)-octadecenoylcarnitine [cytosol] → (9E)-octadecenoylcarnitine [extracellular] | several | - | - | - Closed in the default model.
Transport of Tetradecanoyl Carnitine, Sodium Symport | Na+ [cytosol] + tetradecenoylcarnitine(5) [cytosol] → Na+ [extracellular] + tetradecenoylcarnitine(5) [extracellular] | several | 3.1.1.4 | - | - Closed in the default model.
Transport of Tetradecanoyl Carnitine | tetradecenoylcarnitine(5) [extracellular] ⇌ tetradecenoylcarnitine(5) [cytosol] | several | - | - | -
Transport of 12-Hydroperoxyeicosa-5, 8, 10, 14-Tetraenoate, by FATP | 12(S)-HPETE [cytosol] + ATP [cytosol] + H2O [cytosol] → 12(S)-HPETE [extracellular] + ADP [cytosol] + H+ [cytosol] + Pi [cytosol] | several | 3.1.1.4 | - | 9831619, 5555776, 23104810 Closed in the default model.
Transport of 12-Hydroperoxyeicosa-5, 8, 10, 14-Tetraenoate, by Diffusion | 12(S)-HPETE [extracellular] → 12(S)-HPETE [cytosol] | several | - | - | 17494091, 17164132, 8593700
Transport of 15(S)-HPETE, Active Transport | 15(S)-HPETE [cytosol] + ATP [cytosol] + H2O [cytosol] → ADP [cytosol] + H+ [cytosol] + Pi [cytosol] + 15(S)-HPETE [extracellular] | several | 3.1.1.4 | - | 23104810 Closed in the default model.
Transport of 15(S)-HPETE, Diffusion | 15(S)-HPETE [extracellular] → 15(S)-HPETE [cytosol] | several | - | - | 17494091, 17164132, 8593700
Transport of 5-Amino-4-Oxopentanoate, Proton Symport | 5-aminolevulinate [cytosol] + 2 H+ [cytosol] → 2 H+ [extracellular] + 5-aminolevulinate [extracellular] | several | 3.1.1.4 | - | 11752223 Closed in the default model.
5-Aminolevulinate Transport in via Proton Symport | H+ [extracellular] + 5-aminolevulinate [extracellular] → 5-aminolevulinate [cytosol] + H+ [cytosol] | several | - | - | 21749716
Transport of 11, 12-EET, FATP | 11,12-EET [cytosol] + ATP [cytosol] + H2O [cytosol] → ADP [cytosol] + H+ [cytosol] + Pi [cytosol] + 11,12-EET [extracellular] | several | - | - | 23104810 Closed in the default model.
Transport of 11, 12-EET, Diffusion | 11,12-EET [extracellular] → 11,12-EET [cytosol] | several | - | - | 17494091, 17164132, 8593700
Transport of 14, 15-EET, Active Transport | 14,15-EET [cytosol] + ATP [cytosol] + H2O [cytosol] → ADP [cytosol] + H+ [cytosol] + Pi [cytosol] + 14,15-EET [extracellular] | several | - | - | 9831619, 5555776, 23104810 Closed in the default model.
Transport of 14, 15-EET, Diffusion | 14,15-EET [extracellular] → 14,15-EET [cytosol] | several | - | - | 17494091, 17164132, 8593700
Transport of 12S-HHT, FATP | 12(S)-HHT [cytosol] + ATP [cytosol] + H2O [cytosol] → ADP [cytosol] + H+ [cytosol] + Pi [cytosol] + 12(S)-HHT [extracellular] | several | - | - | 24653705, 9831619, 5555776, 23104810
Transport of 12S-HHT by Diffusion | 12(S)-HHT [extracellular] → 12(S)-HHT [cytosol] | several | - | - | 17494091, 17164132, 8593700 Closed in the default model.
Transport of 15-Hydroxy- (8Z, 11Z, 13E)-Eicosatrienoate, Active Transport | 15(S)-HETrE [cytosol] + ATP [cytosol] + H2O [cytosol] → ADP [cytosol] + H+ [cytosol] + Pi [cytosol] + 15(S)-HETrE [extracellular] | several | - | - | 24653705, 9831619, 5555776, 23104810
Transport of 15-Hydroxy- (8Z, 11Z, 13E)-Eicosatrienoate, Active | ATP [cytosol] + H2O [cytosol] + 15(S)-HETrE [extracellular] → 15(S)-HETrE [cytosol] + ADP [cytosol] + H+ [cytosol] + Pi [cytosol] | several | - | SLC27A5 or SLC27A6 or SLC27A1 or SLC27A2 or SLC27A3 or SLC27A4 | 16868315, 17901542, 16357361, 17495600 Closed in the default model.
Transport of 15(S)-HEPE, Active Transport | 15(S)-HEPE [cytosol] + ATP [cytosol] + H2O [cytosol] → ADP [cytosol] + H+ [cytosol] + Pi [cytosol] + 15(S)-HEPE [extracellular] | several | - | - | 24653705, 9831619, 5555776, 23104810
Transport of 15(S)-HEPE, Diffusion | 15(S)-HEPE [extracellular] → 15(S)-HEPE [cytosol] | several | - | - | 17494091, 17164132, 8593700 Closed in the default model.
Transport of 14, 15-DIHETE, Active Transport | 14,15-DiHETE [cytosol] + ATP [cytosol] + H2O [cytosol] → ADP [cytosol] + H+ [cytosol] + Pi [cytosol] + 14,15-DiHETE [extracellular] | several | - | - | 24653705, 9831619, 5555776, 23104810
Transport of 14, 15-DIHETE, Diffusion | 14,15-DiHETE [extracellular] → 14,15-DiHETE [cytosol] | several | - | - | 17494091, 17164132, 8593700 Closed in the default model.
Malonate Transport, Antiport with Chloride | chloride [extracellular] + malonate [cytosol] → chloride [cytosol] + malonate [extracellular] | several | - | - | 3627105 Closed in the default model.
Transport of L-Cysteate, Taurine Transport System | chloride [extracellular] + 2 Na+ [extracellular] + L-cysteate [extracellular] → chloride [cytosol] + L-cysteate [cytosol] + 2 Na+ [cytosol] | several | - | - | 4716833 Closed in the default model.
Transport of L-Cysteate, Diffusion | L-cysteate [cytosol] → L-cysteate [mitochondria] | several | - | - | - Closed in the default model.
Secretion of P-Cresol Sulfate | P-Cresol Sulfate [cytosol] → P-Cresol Sulfate [extracellular] | several | - | - | 21343587
Uptake of P-Cresol Sulfate | P-Cresol Sulfate [extracellular] → P-Cresol Sulfate [cytosol] | several | - | - | 21343587 Closed in the default model.
3-Hydroxycinnamic Acid Uptake | 3-Hydroxycinnamic Acid [extracellular] → 3-Hydroxycinnamic Acid [cytosol] | several | - | - | 12904817 Closed in the default model.
3-Hydroxycinanmic Acid Secretion | 3-Hydroxycinnamic Acid [cytosol] → 3-Hydroxycinnamic Acid [extracellular] | several | - | - | 12904817 Closed in the default model.
3-Hydroxyphenylpropionic Acid Uptake | 3-Hydroxyphenylpropionic Acid (3-Hppa) [extracellular] → 3-Hydroxyphenylpropionic Acid (3-Hppa) [cytosol] | several | - | - | 12904817, 12663291 Closed in the default model.
3-Hydroxyphenylpropionic Acid Secretion | 3-Hydroxyphenylpropionic Acid (3-Hppa) [cytosol] → 3-Hydroxyphenylpropionic Acid (3-Hppa) [extracellular] | several | - | - | 12904817, 12663291 Closed in the default model.
Transport of L-Normetanephrine | normetanephrine [extracellular] ⇌ normetanephrine [cytosol] | several | - | - | 24870542
L-Normetanephrine Seceretion via Secretory Vesicle (ATP Driven) | 2 ATP [cytosol] + 2 H2O [cytosol] + 3 normetanephrine [cytosol] → 2 ADP [cytosol] + 2 H+ [cytosol] + 2 Pi [cytosol] + 3 normetanephrine [extracellular] | several | - | - | 21749716 Closed in the default model.
N-Acetylneuraminate Proton Symport | H+ [extracellular] + N-acetylneuraminate [extracellular] → H+ [cytosol] + N-acetylneuraminate [cytosol] | several | 3.1.4.12 | - | 21749716 Closed in the default model.
N-Acetylneuraminate Export | N-acetylneuraminate [cytosol] → N-acetylneuraminate [extracellular] | several | - | - | 25901891
Transport of 1-Phosphatidyl-1D-Myo-Inositol | PI pool [cytosol] → PI pool [extracellular] | several | - | - | 8145081 Closed in the default model.
Transport of 1-Phosphatidyl-1D-Myo-Inositol, Vescicular | PI pool [extracellular] → PI pool [cytosol] | several | 3.6.3.44, 3.6.3.1 | - | 10856719
Transport of 1-Palmitoylglycerophosphoinositol | 1-Palmitoylglycerophosphoinositol [cytosol] → 1-Palmitoylglycerophosphoinositol [extracellular] | several | - | - | 8145081 Closed in the default model.
Transport of 1-Palmitoylglycerophosphoinositol, Vescicular | 1-Palmitoylglycerophosphoinositol [extracellular] → 1-Palmitoylglycerophosphoinositol [cytosol] | several | - | - | 10856719 Closed in the default model.
Transport of 1-Arachidonoylglycerophosphoinositol | 1-Arachidonoylglycerophosphoinositol [cytosol] → 1-Arachidonoylglycerophosphoinositol [extracellular] | several | - | - | 8145081 Closed in the default model.
Transport of 1-Arachidonoylglycerophosphoinositol, Vescicular | 1-Arachidonoylglycerophosphoinositol [extracellular] → 1-Arachidonoylglycerophosphoinositol [cytosol] | several | - | - | 10856719 Closed in the default model.
Transport of 1-Stearoylglycerophosphoinositol | 1-Stearoylglycerophosphoinositol [cytosol] → 1-Stearoylglycerophosphoinositol [extracellular] | several | - | - | 8145081 Closed in the default model.
Transport of 1-Stearoylglycerophosphoinositol, Vescicular | 1-Stearoylglycerophosphoinositol [extracellular] → 1-Stearoylglycerophosphoinositol [cytosol] | several | - | - | 10856719 Closed in the default model.
Transport of 1-Docosahexenoylglycerophosphocholine (Delta 4, 7, 10, 13, 16, 19), Sn1-Lpc (22:6) | ATP [cytosol] + H2O [cytosol] + 1-Docosahexenoylglycerophosphocholine (Delta 4, 7, 10, 13, 16, 19), Sn1-Lpc (22:6) [cytosol] → ADP [cytosol] + H+ [cytosol] + Pi [cytosol] + 1-Docosahexenoylglycerophosphocholine (Delta 4, 7, 10, 13, 16, 19), Sn1-Lpc (22:6) [extracellular] | several | 3.6.3.44, 3.6.3.1 | ABCB4 or ATP8B1 or ATP8B2 or ABCA1 or ATP10A | 9070263, 11355874, 25947375 Closed in the default model.
Transport of 1-Docosahexenoylglycerophosphocholine (Delta 4, 7, 10, 13, 16, 19), Sn1-Lpc (22:6), Vescicular | 1-Docosahexenoylglycerophosphocholine (Delta 4, 7, 10, 13, 16, 19), Sn1-Lpc (22:6) [extracellular] → 1-Docosahexenoylglycerophosphocholine (Delta 4, 7, 10, 13, 16, 19), Sn1-Lpc (22:6) [cytosol] | several | 3.6.3.44, 3.6.3.1 | - | 10856719 Closed in the default model.
Transport of 2-Linoleoylglycerophosphocholine | ATP [cytosol] + H2O [cytosol] + 2-Linoleoylglycerophosphocholine [cytosol] → ADP [cytosol] + H+ [cytosol] + Pi [cytosol] + 2-Linoleoylglycerophosphocholine [extracellular] | several | 3.6.3.44, 3.6.3.1 | ABCB4 or ATP8B1 or ATP8B2 or ABCA1 or ATP10A | 9070263, 11355874, 25947375 Closed in the default model.
Transport of 2-Linoleoylglycerophosphocholine, Vescicular | 2-Linoleoylglycerophosphocholine [extracellular] → 2-Linoleoylglycerophosphocholine [cytosol] | several | - | - | 10856719 Closed in the default model.
Transport of 2-Oleoylglycerophosphocholine | ATP [cytosol] + H2O [cytosol] + 2-Oleoylglycerophosphocholine [cytosol] → ADP [cytosol] + H+ [cytosol] + Pi [cytosol] + 2-Oleoylglycerophosphocholine [extracellular] | several | 3.6.3.44, 3.6.3.1 | ABCB4 or ATP8B1 or ATP8B2 or ABCA1 or ATP10A | 9070263, 11355874, 25947375 Closed in the default model.
Transport of 2-Oleoylglycerophosphocholine, Vescicular | 2-Oleoylglycerophosphocholine [extracellular] → 2-Oleoylglycerophosphocholine [cytosol] | several | - | - | 10856719 Closed in the default model.
Transport of 2-Stearoylglycerophosphocholine | ATP [cytosol] + H2O [cytosol] + 2-Stearoylglycerophosphocholine [cytosol] → ADP [cytosol] + H+ [cytosol] + Pi [cytosol] + 2-Stearoylglycerophosphocholine [extracellular] | several | 3.6.3.44, 3.6.3.1 | ABCB4 or ATP8B1 or ATP8B2 or ABCA1 or ATP10A | 9070263, 11355874, 25947375 Closed in the default model.
Transport of 2-Stearoylglycerophosphocholine, Vescicular | 2-Stearoylglycerophosphocholine [extracellular] → 2-Stearoylglycerophosphocholine [cytosol] | several | - | - | 10856719 Closed in the default model.
Transport of 1-Arachidonoyl-Glycero-3-Phosphocholine | ATP [cytosol] + H2O [cytosol] + 1-Arachidonoyl-Glycero-3-Phosphocholine [cytosol] → ADP [cytosol] + H+ [cytosol] + Pi [cytosol] + 1-Arachidonoyl-Glycero-3-Phosphocholine [extracellular] | several | 3.6.3.44, 3.6.3.1 | ABCB4 or ATP8B1 or ATP8B2 or ABCA1 or ATP10A | 9070263, 11355874, 25947375 Closed in the default model.
Transport of 1-Arachidonoyl-Glycero-3-Phosphocholine, Vescicular | 1-Arachidonoyl-Glycero-3-Phosphocholine [extracellular] → 1-Arachidonoyl-Glycero-3-Phosphocholine [cytosol] | several | - | - | 10856719 Closed in the default model.
Transport of 1-Docosahexaenoylglycerophosphocholine | ATP [cytosol] + H2O [cytosol] + 1-Docosahexaenoylglycerophosphocholine [cytosol] → ADP [cytosol] + H+ [cytosol] + Pi [cytosol] + 1-Docosahexaenoylglycerophosphocholine [extracellular] | several | 3.6.3.44, 3.6.3.1 | ABCB4 or ATP8B1 or ATP8B2 or ABCA1 or ATP10A | 9070263, 11355874, 25947375 Closed in the default model.
Transport of 1-Docosahexaenoylglycerophosphocholine, Vescicular | 1-Docosahexaenoylglycerophosphocholine [extracellular] → 1-Docosahexaenoylglycerophosphocholine [cytosol] | several | - | - | 10856719 Closed in the default model.
Transport of 1-Eicosadienoylglycerophosphocholine (Delta 11, 14) | ATP [cytosol] + H2O [cytosol] + 1-Eicosadienoylglycerophosphocholine (Delta 11,14) [cytosol] → ADP [cytosol] + H+ [cytosol] + Pi [cytosol] + 1-Eicosadienoylglycerophosphocholine (Delta 11,14) [extracellular] | several | 3.6.3.44, 3.6.3.1 | ABCB4 or ATP8B1 or ATP8B2 or ABCA1 or ATP10A | 9070263, 11355874, 25947375 Closed in the default model.
Transport of 1-Eicosadienoylglycerophosphocholine (Delta 11, 14), Vescicular | 1-Eicosadienoylglycerophosphocholine (Delta 11,14) [extracellular] → 1-Eicosadienoylglycerophosphocholine (Delta 11,14) [cytosol] | several | - | - | 10856719 Closed in the default model.
Transport of 1-Eicosatrienoylglycerophosphocholine (Delta 11, 14, 17) | ATP [cytosol] + H2O [cytosol] + 1-Eicosatrienoylglycerophosphocholine (Delta 11, 14, 17) [cytosol] → ADP [cytosol] + H+ [cytosol] + Pi [cytosol] + 1-Eicosatrienoylglycerophosphocholine (Delta 11, 14, 17) [extracellular] | several | 3.6.3.44, 3.6.3.1 | ABCB4 or ATP8B1 or ATP8B2 or ABCA1 or ATP10A | 9070263, 11355874, 25947375 Closed in the default model.
Transport of 1-Eicosatrienoylglycerophosphocholine (Delta 11, 14, 17), Vescicular | 1-Eicosatrienoylglycerophosphocholine (Delta 11, 14, 17) [extracellular] → 1-Eicosatrienoylglycerophosphocholine (Delta 11, 14, 17) [cytosol] | several | - | - | 10856719 Closed in the default model.
Transport of 1-Heptadecanoylglycerophosphocholine | ATP [cytosol] + H2O [cytosol] + 1-Heptadecanoylglycerophosphocholine [cytosol] → ADP [cytosol] + H+ [cytosol] + Pi [cytosol] + 1-Heptadecanoylglycerophosphocholine [extracellular] | several | 3.6.3.44, 3.6.3.1 | ABCB4 or ATP8B1 or ATP8B2 or ABCA1 or ATP10A | 9070263, 11355874, 25947375 Closed in the default model.
Transport of 1-Heptadecanoylglycerophosphocholine, Vescicular | 1-Heptadecanoylglycerophosphocholine [extracellular] → 1-Heptadecanoylglycerophosphocholine [cytosol] | several | - | - | 10856719 Closed in the default model.
Transport of 1-Linoleoylglycerophosphocholine (Delta 9, 12) | ATP [cytosol] + H2O [cytosol] + 1-Linoleoylglycerophosphocholine (Delta 9,12) [cytosol] → ADP [cytosol] + H+ [cytosol] + Pi [cytosol] + 1-Linoleoylglycerophosphocholine (Delta 9,12) [extracellular] | several | 3.6.3.44, 3.6.3.1 | ABCB4 or ATP8B1 or ATP8B2 or ABCA1 or ATP10A | 9070263, 11355874, 25947375 Closed in the default model.
Transport of 1-Linoleoylglycerophosphocholine (Delta 9, 12), Vescicular | 1-Linoleoylglycerophosphocholine (Delta 9,12) [extracellular] → 1-Linoleoylglycerophosphocholine (Delta 9,12) [cytosol] | several | 3.6.3.44, 3.6.3.1 | - | 10856719 Closed in the default model.
Transport of 1-Myristoylglycerophosphocholine | ATP [cytosol] + H2O [cytosol] + 1-Myristoylglycerophosphocholine [cytosol] → ADP [cytosol] + H+ [cytosol] + Pi [cytosol] + 1-Myristoylglycerophosphocholine [extracellular] | several | 3.6.3.44, 3.6.3.1 | ABCB4 or ATP8B1 or ATP8B2 or ABCA1 or ATP10A | 9070263, 11355874, 25947375 Closed in the default model.
Transport of 1-Myristoylglycerophosphocholine, Vescicular | 1-Myristoylglycerophosphocholine [extracellular] → 1-Myristoylglycerophosphocholine [cytosol] | several | - | - | 10856719 Closed in the default model.
Transport of 1-Pentadecanoylglycerophosphocholine, Sn1-Lpc (15:0) | ATP [cytosol] + H2O [cytosol] + 1-Pentadecanoylglycerophosphocholine, Sn1-Lpc (15:0) [cytosol] → ADP [cytosol] + H+ [cytosol] + Pi [cytosol] + 1-Pentadecanoylglycerophosphocholine, Sn1-Lpc (15:0) [extracellular] | several | 3.6.3.44, 3.6.3.1 | ABCB4 or ATP8B1 or ATP8B2 or ABCA1 or ATP10A | 9070263, 11355874, 25947375 Closed in the default model.
Transport of 1-Pentadecanoylglycerophosphocholine, Sn1-Lpc (15:0), Vescicular | 1-Pentadecanoylglycerophosphocholine, Sn1-Lpc (15:0) [extracellular] → 1-Pentadecanoylglycerophosphocholine, Sn1-Lpc (15:0) [cytosol] | several | - | - | 10856719 Closed in the default model.
Transport of 1-Octadeca-Trienoylglycerophosphocholine, Sn1-Lpc (18:3, Delta 9, 12, 15) | ATP [cytosol] + H2O [cytosol] + 1-Octadeca-Trienoylglycerophosphocholine, Sn1-Lpc (18:3, Delta 9, 12, 15) [cytosol] → ADP [cytosol] + H+ [cytosol] + Pi [cytosol] + 1-Octadeca-Trienoylglycerophosphocholine, Sn1-Lpc (18:3, Delta 9, 12, 15) [extracellular] | several | 3.6.3.44, 3.6.3.1 | ABCB4 or ATP8B1 or ATP8B2 or ABCA1 or ATP10A | 9070263, 11355874, 25947375 Closed in the default model.
Transport of 1-Octadeca-Trienoylglycerophosphocholine, Sn1-Lpc (18:3, Delta 9, 12, 15), Vescicular | 1-Octadeca-Trienoylglycerophosphocholine, Sn1-Lpc (18:3, Delta 9, 12, 15) [extracellular] → 1-Octadeca-Trienoylglycerophosphocholine, Sn1-Lpc (18:3, Delta 9, 12, 15) [cytosol] | several | - | - | 10856719 Closed in the default model.
Transport of 1-Octadeca-Trienoylglycerophosphocholine, Sn1-Lpc (18:3, Delta 6, 9, 12) | ATP [cytosol] + H2O [cytosol] + 1-Octadeca-Trienoylglycerophosphocholine, Sn1-Lpc (18:3, Delta 6, 9, 12) [cytosol] → ADP [cytosol] + H+ [cytosol] + Pi [cytosol] + 1-Octadeca-Trienoylglycerophosphocholine, Sn1-Lpc (18:3, Delta 6, 9, 12) [extracellular] | several | 3.6.3.44, 3.6.3.1 | ABCB4 or ATP8B1 or ATP8B2 or ABCA1 or ATP10A | 9070263, 11355874, 25947375 Closed in the default model.
Transport of 1-Octadeca-Trienoylglycerophosphocholine, Sn1-Lpc (18:3, Delta 6, 9, 12), Vescicular | 1-Octadeca-Trienoylglycerophosphocholine, Sn1-Lpc (18:3, Delta 6, 9, 12) [extracellular] → 1-Octadeca-Trienoylglycerophosphocholine, Sn1-Lpc (18:3, Delta 6, 9, 12) [cytosol] | several | - | - | 10856719 Closed in the default model.
Transport of 1-NoNADecanoylglycerophosphocholine, Sn1-Lpc (19:0) | ATP [cytosol] + H2O [cytosol] + 1-Nonadecanoylglycerophosphocholine, Sn1-Lpc (19:0) [cytosol] → ADP [cytosol] + H+ [cytosol] + Pi [cytosol] + 1-Nonadecanoylglycerophosphocholine, Sn1-Lpc (19:0) [extracellular] | several | 3.6.3.44, 3.6.3.1 | ABCB4 or ATP8B1 or ATP8B2 or ABCA1 or ATP10A | 9070263, 11355874, 25947375 Closed in the default model.
Transport of 1-NoNADecanoylglycerophosphocholine, Sn1-Lpc (19:0), Vescicular | 1-Nonadecanoylglycerophosphocholine, Sn1-Lpc (19:0) [extracellular] → 1-Nonadecanoylglycerophosphocholine, Sn1-Lpc (19:0) [cytosol] | several | 3.6.3.44, 3.6.3.1 | - | 10856719 Closed in the default model.
Transport of 1-Eicosenoylglycerophosphocholine (Delta 11) , Sn1-Lpc (20:1) | ATP [cytosol] + H2O [cytosol] + 1-Eicosenoylglycerophosphocholine (Delta 11) ,Sn1-Lpc (20:1) [cytosol] → ADP [cytosol] + H+ [cytosol] + Pi [cytosol] + 1-Eicosenoylglycerophosphocholine (Delta 11) ,Sn1-Lpc (20:1) [extracellular] | several | 3.6.3.44, 3.6.3.1 | ABCB4 or ATP8B1 or ATP8B2 or ABCA1 or ATP10A | 9070263, 11355874, 25947375 Closed in the default model.
Transport of 1-Eicosenoylglycerophosphocholine (Delta 11) , Sn1-Lpc (20:1), Vescicular | 1-Eicosenoylglycerophosphocholine (Delta 11) ,Sn1-Lpc (20:1) [extracellular] → 1-Eicosenoylglycerophosphocholine (Delta 11) ,Sn1-Lpc (20:1) [cytosol] | several | 3.6.3.44, 3.6.3.1 | - | 10856719 Closed in the default model.
Transport of 1-Dihomo-Linolenoylglycerophosphocholine (20:3, Delta 8, 11, 14), Lysopc A C20:3 | ATP [cytosol] + H2O [cytosol] + 1-Dihomo-Linolenoylglycerophosphocholine (20:3, Delta 8, 11, 14), Lysopc A C20:3 [cytosol] → ADP [cytosol] + H+ [cytosol] + Pi [cytosol] + 1-Dihomo-Linolenoylglycerophosphocholine (20:3, Delta 8, 11, 14), Lysopc A C20:3 [extracellular] | several | 3.6.3.44, 3.6.3.1 | ABCB4 or ATP8B1 or ATP8B2 or ABCA1 or ATP10A | 9070263, 11355874, 25947375 Closed in the default model.
Transport of 1-Dihomo-Linolenoylglycerophosphocholine (20:3, Delta 8, 11, 14), Lysopc A C20:3, Vescicular | 1-Dihomo-Linolenoylglycerophosphocholine (20:3, Delta 8, 11, 14), Lysopc A C20:3 [extracellular] → 1-Dihomo-Linolenoylglycerophosphocholine (20:3, Delta 8, 11, 14), Lysopc A C20:3 [cytosol] | several | 3.6.3.44, 3.6.3.1 | - | 10856719 Closed in the default model.
Transport of 1-Eicosatetraenoylglycerophosphocholine (Delta 8, 11, 14, 17), Sn1-Lpc (20:4) | ATP [cytosol] + H2O [cytosol] + 1-Eicosatetraenoylglycerophosphocholine (Delta 8, 11, 14, 17), Sn1-Lpc (20:4) [cytosol] → ADP [cytosol] + H+ [cytosol] + Pi [cytosol] + 1-Eicosatetraenoylglycerophosphocholine (Delta 8, 11, 14, 17), Sn1-Lpc (20:4) [extracellular] | several | 3.6.3.44, 3.6.3.1 | ABCB4 or ATP8B1 or ATP8B2 or ABCA1 or ATP10A | 9070263, 11355874, 25947375 Closed in the default model.
Transport of 1-Eicosatetraenoylglycerophosphocholine (Delta 8, 11, 14, 17), Sn1-Lpc (20:4), Vescicular | 1-Eicosatetraenoylglycerophosphocholine (Delta 8, 11, 14, 17), Sn1-Lpc (20:4) [extracellular] → 1-Eicosatetraenoylglycerophosphocholine (Delta 8, 11, 14, 17), Sn1-Lpc (20:4) [cytosol] | several | 3.6.3.44, 3.6.3.1 | - | 10856719 Closed in the default model.
Transport of 1-Eicosapentenoylglycerophosphocholine (Delta 5, 8, 11, 14, 17), Sn1-Lpc (20:5) | ATP [cytosol] + H2O [cytosol] + 1-Eicosapentenoylglycerophosphocholine (Delta 5, 8, 11, 14, 17), Sn1-Lpc (20:5) [cytosol] → ADP [cytosol] + H+ [cytosol] + Pi [cytosol] + 1-Eicosapentenoylglycerophosphocholine (Delta 5, 8, 11, 14, 17), Sn1-Lpc (20:5) [extracellular] | several | 3.6.3.44, 3.6.3.1 | ABCB4 or ATP8B1 or ATP8B2 or ABCA1 or ATP10A | 9070263, 11355874, 25947375 Closed in the default model.
Transport of 1-Eicosapentenoylglycerophosphocholine (Delta 5, 8, 11, 14, 17), Sn1-Lpc (20:5), Vescicular | 1-Eicosapentenoylglycerophosphocholine (Delta 5, 8, 11, 14, 17), Sn1-Lpc (20:5) [extracellular] → 1-Eicosapentenoylglycerophosphocholine (Delta 5, 8, 11, 14, 17), Sn1-Lpc (20:5) [cytosol] | several | 3.6.3.44, 3.6.3.1 | - | 10856719 Closed in the default model.
Transport of 1-Docosatetraenoylglycerophosphocholine (Delta 7, 10, 13, 16), Sn1-Lpc (22:4) | ATP [cytosol] + H2O [cytosol] + 1-Docosatetraenoylglycerophosphocholine (Delta 7, 10, 13, 16), Sn1-Lpc (22:4) [cytosol] → ADP [cytosol] + H+ [cytosol] + Pi [cytosol] + 1-Docosatetraenoylglycerophosphocholine (Delta 7, 10, 13, 16), Sn1-Lpc (22:4) [extracellular] | several | 3.6.3.44, 3.6.3.1 | ABCB4 or ATP8B1 or ATP8B2 or ABCA1 or ATP10A | 9070263, 11355874, 25947375 Closed in the default model.
Transport of 1-Docosatetraenoylglycerophosphocholine (Delta 7, 10, 13, 16), Sn1-Lpc (22:4), Vescicular | 1-Docosatetraenoylglycerophosphocholine (Delta 7, 10, 13, 16), Sn1-Lpc (22:4) [extracellular] → 1-Docosatetraenoylglycerophosphocholine (Delta 7, 10, 13, 16), Sn1-Lpc (22:4) [cytosol] | several | 3.6.3.44, 3.6.3.1 | - | 10856719 Closed in the default model.
Transport of 1-Docosapentenoylglycerophosphocholine (Delta 7, 10, 13, 16, 19), Sn1-Lpc (22:5)-W3 | ATP [cytosol] + H2O [cytosol] + 1-Docosapentenoylglycerophosphocholine (Delta 7, 10, 13, 16, 19), Sn1-Lpc (22:5)-W3 [cytosol] → ADP [cytosol] + H+ [cytosol] + Pi [cytosol] + 1-Docosapentenoylglycerophosphocholine (Delta 7, 10, 13, 16, 19), Sn1-Lpc (22:5)-W3 [extracellular] | several | 3.6.3.44, 3.6.3.1 | ABCB4 or ATP8B1 or ATP8B2 or ABCA1 or ATP10A | 9070263, 11355874, 25947375 Closed in the default model.
Transport of 1-Docosapentenoylglycerophosphocholine (Delta 7, 10, 13, 16, 19), Sn1-Lpc (22:5)-W3, Vescicular | 1-Docosapentenoylglycerophosphocholine (Delta 7, 10, 13, 16, 19), Sn1-Lpc (22:5)-W3 [extracellular] → 1-Docosapentenoylglycerophosphocholine (Delta 7, 10, 13, 16, 19), Sn1-Lpc (22:5)-W3 [cytosol] | several | 3.6.3.44, 3.6.3.1 | - | 10856719 Closed in the default model.
Transport of 1-Docosapentenoylglycerophosphocholine (Delta 4, 7, 10, 13, 16), Sn1-Lpc (22:5)-W6 | ATP [cytosol] + H2O [cytosol] + 1-Docosapentenoylglycerophosphocholine (Delta 4, 7, 10, 13, 16), Sn1-Lpc (22:5)-W6 [cytosol] → ADP [cytosol] + H+ [cytosol] + Pi [cytosol] + 1-Docosapentenoylglycerophosphocholine (Delta 4, 7, 10, 13, 16), Sn1-Lpc (22:5)-W6 [extracellular] | several | 3.6.3.44, 3.6.3.1 | ABCB4 or ATP8B1 or ATP8B2 or ABCA1 or ATP10A | 9070263, 11355874, 25947375 Closed in the default model.
Transport of 1-Docosapentenoylglycerophosphocholine (Delta 4, 7, 10, 13, 16), Sn1-Lpc (22:5)-W6, Vescicular | 1-Docosapentenoylglycerophosphocholine (Delta 4, 7, 10, 13, 16), Sn1-Lpc (22:5)-W6 [extracellular] → 1-Docosapentenoylglycerophosphocholine (Delta 4, 7, 10, 13, 16), Sn1-Lpc (22:5)-W6 [cytosol] | several | 3.6.3.44, 3.6.3.1 | - | 10856719 Closed in the default model.
Transport of 1-Lignocericylglycerophosphocholine (24:0), Lysopc A C24 | ATP [cytosol] + H2O [cytosol] + 1-Lignocericylglycerophosphocholine (24:0), Lysopc A C24 [cytosol] → ADP [cytosol] + H+ [cytosol] + Pi [cytosol] + 1-Lignocericylglycerophosphocholine (24:0), Lysopc A C24 [extracellular] | several | 3.6.3.44, 3.6.3.1 | ABCB4 or ATP8B1 or ATP8B2 or ABCA1 or ATP10A | 9070263, 11355874, 25947375 Closed in the default model.
Transport of 1-Lignocericylglycerophosphocholine (24:0), Lysopc A C24, Vescicular | 1-Lignocericylglycerophosphocholine (24:0), Lysopc A C24 [extracellular] → 1-Lignocericylglycerophosphocholine (24:0), Lysopc A C24 [cytosol] | several | 3.6.3.44, 3.6.3.1 | - | 10856719 Closed in the default model.
Transport of 1-Oleoylglycerophosphocholine (Delta 9) | ATP [cytosol] + H2O [cytosol] + 1-Oleoylglycerophosphocholine (Delta 9) [cytosol] → ADP [cytosol] + H+ [cytosol] + Pi [cytosol] + 1-Oleoylglycerophosphocholine (Delta 9) [extracellular] | several | 3.6.3.44, 3.6.3.1 | ABCB4 or ATP8B1 or ATP8B2 or ABCA1 or ATP10A | 9070263, 11355874, 25947375 Closed in the default model.
Transport of 1-Oleoylglycerophosphocholine (Delta 9), Vescicular | 1-Oleoylglycerophosphocholine (Delta 9) [extracellular] → 1-Oleoylglycerophosphocholine (Delta 9) [cytosol] | several | 3.6.3.44, 3.6.3.1 | - | 10856719 Closed in the default model.
Transport of 1-Palmitoleoylglycerophosphocholine (Delta 9) | ATP [cytosol] + H2O [cytosol] + 1-Palmitoleoylglycerophosphocholine (Delta 9) [cytosol] → ADP [cytosol] + H+ [cytosol] + Pi [cytosol] + 1-Palmitoleoylglycerophosphocholine (Delta 9) [extracellular] | several | 3.6.3.44, 3.6.3.1 | ABCB4 or ATP8B1 or ATP8B2 or ABCA1 or ATP10A | 9070263, 11355874, 25947375 Closed in the default model.
Transport of 1-Palmitoleoylglycerophosphocholine (Delta 9), Vescicular | 1-Palmitoleoylglycerophosphocholine (Delta 9) [extracellular] → 1-Palmitoleoylglycerophosphocholine (Delta 9) [cytosol] | several | 3.6.3.44, 3.6.3.1 | - | 10856719 Closed in the default model.
Transport of 1-Stearoylglycerophosphocholine | ATP [cytosol] + H2O [cytosol] + 1-Stearoylglycerophosphocholine [cytosol] → ADP [cytosol] + H+ [cytosol] + Pi [cytosol] + 1-Stearoylglycerophosphocholine [extracellular] | several | 3.6.3.44, 3.6.3.1 | ABCB4 or ATP8B1 or ATP8B2 or ABCA1 or ATP10A | 9070263, 11355874, 25947375 Closed in the default model.
Transport of 1-Stearoylglycerophosphocholine, Vescicular | 1-Stearoylglycerophosphocholine [extracellular] → 1-Stearoylglycerophosphocholine [cytosol] | several | 3.6.3.44, 3.6.3.1 | - | 10856719 Closed in the default model.
Transport of 1-Didecanoylglycerophosphoethanolamine (C12:0 Pe) | ATP [cytosol] + H2O [cytosol] + 1-Didecanoylglycerophosphoethanolamine (C12:0 Pe) [cytosol] → ADP [cytosol] + H+ [cytosol] + Pi [cytosol] + 1-Didecanoylglycerophosphoethanolamine (C12:0 Pe) [extracellular] | several | 3.6.3.1 | ATP11A or ATP11C | 25947375 Closed in the default model.
Transport of 1-Didecanoylglycerophosphoethanolamine (C12:0 Pe), Vescicular | 1-Didecanoylglycerophosphoethanolamine (C12:0 Pe) [extracellular] → 1-Didecanoylglycerophosphoethanolamine (C12:0 Pe) [cytosol] | several | 3.6.3.44, 3.6.3.1 | - | 10856719 Closed in the default model.
Transport of 1-Tridecanoylglycerophosphoethanolamine (C13:0 Pe) | ATP [cytosol] + H2O [cytosol] + 1-Tridecanoylglycerophosphoethanolamine (C13:0 Pe) [cytosol] → ADP [cytosol] + H+ [cytosol] + Pi [cytosol] + 1-Tridecanoylglycerophosphoethanolamine (C13:0 Pe) [extracellular] | several | 3.6.3.1 | ATP11A or ATP11C | 25947375 Closed in the default model.
Transport of 1-Tridecanoylglycerophosphoethanolamine (C13:0 Pe), Vescicular | 1-Tridecanoylglycerophosphoethanolamine (C13:0 Pe) [extracellular] → 1-Tridecanoylglycerophosphoethanolamine (C13:0 Pe) [cytosol] | several | 3.6.3.44, 3.6.3.1 | - | 10856719 Closed in the default model.
Transport of 1-Myristoylglycerophosphoethanolamine (C14:0 Pe) | ATP [cytosol] + H2O [cytosol] + 1-Myristoylglycerophosphoethanolamine (C14:0 Pe) [cytosol] → ADP [cytosol] + H+ [cytosol] + Pi [cytosol] + 1-Myristoylglycerophosphoethanolamine (C14:0 Pe) [extracellular] | several | 3.6.3.1 | ATP11A or ATP11C | 25947375 Closed in the default model.
Transport of 1-Myristoylglycerophosphoethanolamine (C14:0 Pe), Vescicular | 1-Myristoylglycerophosphoethanolamine (C14:0 Pe) [extracellular] → 1-Myristoylglycerophosphoethanolamine (C14:0 Pe) [cytosol] | several | 3.6.3.44, 3.6.3.1 | - | 10856719 Closed in the default model.
Transport of 1-Pentadecanoylglycerophosphoethanolamine (C15:0 Pe) | ATP [cytosol] + H2O [cytosol] + 1-Pentadecanoylglycerophosphoethanolamine (C15:0 Pe) [cytosol] → ADP [cytosol] + H+ [cytosol] + Pi [cytosol] + 1-Pentadecanoylglycerophosphoethanolamine (C15:0 Pe) [extracellular] | several | 3.6.3.1 | ATP11A or ATP11C | 25947375 Closed in the default model.
Transport of 1-Pentadecanoylglycerophosphoethanolamine (C15:0 Pe), Vescicular | 1-Pentadecanoylglycerophosphoethanolamine (C15:0 Pe) [extracellular] → 1-Pentadecanoylglycerophosphoethanolamine (C15:0 Pe) [cytosol] | several | 3.6.3.44, 3.6.3.1 | - | 10856719 Closed in the default model.
Transport of 1-Hexadecenoylglycerophosphoethanolamine (C16:1 Pe, Delta 9) | ATP [cytosol] + H2O [cytosol] + 1-Hexadecenoylglycerophosphoethanolamine (C16:1 Pe, Delta 9) [cytosol] → ADP [cytosol] + H+ [cytosol] + Pi [cytosol] + 1-Hexadecenoylglycerophosphoethanolamine (C16:1 Pe, Delta 9) [extracellular] | several | 3.6.3.1 | ATP11A or ATP11C | 25947375 Closed in the default model.
Transport of 1-Hexadecenoylglycerophosphoethanolamine (C16:1 Pe, Delta 9), Vescicular | 1-Hexadecenoylglycerophosphoethanolamine (C16:1 Pe, Delta 9) [extracellular] → 1-Hexadecenoylglycerophosphoethanolamine (C16:1 Pe, Delta 9) [cytosol] | several | 3.6.3.44, 3.6.3.1 | - | 10856719 Closed in the default model.
Transport of 1-Heptadecanoylglycerophosphoethanolamine (C17:0 Pe) | ATP [cytosol] + H2O [cytosol] + 1-Heptadecanoylglycerophosphoethanolamine (C17:0 Pe) [cytosol] → ADP [cytosol] + H+ [cytosol] + Pi [cytosol] + 1-Heptadecanoylglycerophosphoethanolamine (C17:0 Pe) [extracellular] | several | 3.6.3.1 | ATP11A or ATP11C | 25947375 Closed in the default model.
Transport of 1-Heptadecanoylglycerophosphoethanolamine (C17:0 Pe), Vescicular | 1-Heptadecanoylglycerophosphoethanolamine (C17:0 Pe) [extracellular] → 1-Heptadecanoylglycerophosphoethanolamine (C17:0 Pe) [cytosol] | several | 3.6.3.44, 3.6.3.1 | - | 10856719 Closed in the default model.
1-Eicosatrienoylglycerophosphoethanolamine (Delta 11, 14, 17), Lpe (20:3) | ATP [cytosol] + H2O [cytosol] + 1-Eicosatrienoylglycerophosphoethanolamine (Delta 11, 14, 17), Lpe (20:3) [cytosol] → ADP [cytosol] + H+ [cytosol] + Pi [cytosol] + 1-Eicosatrienoylglycerophosphoethanolamine (Delta 11, 14, 17), Lpe (20:3) [extracellular] | several | 3.6.3.1 | ATP11A or ATP11C | 25947375 Closed in the default model.
1-Eicosatrienoylglycerophosphoethanolamine (Delta 11, 14, 17), Lpe (20:3), Vescicular | 1-Eicosatrienoylglycerophosphoethanolamine (Delta 11, 14, 17), Lpe (20:3) [extracellular] → 1-Eicosatrienoylglycerophosphoethanolamine (Delta 11, 14, 17), Lpe (20:3) [cytosol] | several | 3.6.3.44, 3.6.3.1 | - | 10856719 Closed in the default model.
Transport of 1-Docosahexenoylglyceroethanolamine (Delta 4, 7, 10, 13, 16, 19), Lpe (22:6) | ATP [cytosol] + H2O [cytosol] + 1-Docosahexenoylglyceroethanolamine (Delta 4, 7, 10, 13, 16, 19), Lpe (22:6) [cytosol] → ADP [cytosol] + H+ [cytosol] + Pi [cytosol] + 1-Docosahexenoylglyceroethanolamine (Delta 4, 7, 10, 13, 16, 19), Lpe (22:6) [extracellular] | several | 3.6.3.1 | ATP11A or ATP11C | 25947375 Closed in the default model.
Transport of 1-Docosahexenoylglyceroethanolamine (Delta 4, 7, 10, 13, 16, 19), Lpe (22:6), Vescicular | 1-Docosahexenoylglyceroethanolamine (Delta 4, 7, 10, 13, 16, 19), Lpe (22:6) [extracellular] → 1-Docosahexenoylglyceroethanolamine (Delta 4, 7, 10, 13, 16, 19), Lpe (22:6) [cytosol] | several | 3.6.3.44, 3.6.3.1 | - | 10856719 Closed in the default model.
Transport of 2-Linoleoylglycerophosphoethanolamine | ATP [cytosol] + H2O [cytosol] + 2-Linoleoylglycerophosphoethanolamine [cytosol] → ADP [cytosol] + H+ [cytosol] + Pi [cytosol] + 2-Linoleoylglycerophosphoethanolamine [extracellular] | several | 3.6.3.1 | ATP11A or ATP11C | 25947375 Closed in the default model.
Transport of 2-Linoleoylglycerophosphoethanolamine, Vescicular | 2-Linoleoylglycerophosphoethanolamine [extracellular] → 2-Linoleoylglycerophosphoethanolamine [cytosol] | several | 3.6.3.44, 3.6.3.1 | - | 10856719 Closed in the default model.
Transport of 1-Arachidonoyl-Sn-Glycero-3-Phosphoethanolamine | ATP [cytosol] + H2O [cytosol] + 1-Arachidonoyl-Sn-Glycero-3-Phosphoethanolamine [cytosol] → ADP [cytosol] + H+ [cytosol] + Pi [cytosol] + 1-Arachidonoyl-Sn-Glycero-3-Phosphoethanolamine [extracellular] | several | 3.6.3.1 | ATP11A or ATP11C | 25947375 Closed in the default model.
Transport of 1-Arachidonoyl-Sn-Glycero-3-Phosphoethanolamine, Vescicular | 1-Arachidonoyl-Sn-Glycero-3-Phosphoethanolamine [extracellular] → 1-Arachidonoyl-Sn-Glycero-3-Phosphoethanolamine [cytosol] | several | 3.6.3.44, 3.6.3.1 | - | 10856719 Closed in the default model.
Transport of 1-Dihomo-Linolenoylglycerophosphoethanolamine (20:3, Delta 8, 11, 14) | ATP [cytosol] + H2O [cytosol] + 1-Dihomo-Linolenoylglycerophosphoethanolamine (20:3, Delta 8, 11, 14) [cytosol] → ADP [cytosol] + H+ [cytosol] + Pi [cytosol] + 1-Dihomo-Linolenoylglycerophosphoethanolamine (20:3, Delta 8, 11, 14) [extracellular] | several | 3.6.3.1 | ATP11A or ATP11C | 25947375 Closed in the default model.
Transport of 1-Dihomo-Linolenoylglycerophosphoethanolamine (20:3, Delta 8, 11, 14), Vescicular | 1-Dihomo-Linolenoylglycerophosphoethanolamine (20:3, Delta 8, 11, 14) [extracellular] → 1-Dihomo-Linolenoylglycerophosphoethanolamine (20:3, Delta 8, 11, 14) [cytosol] | several | 3.6.3.44, 3.6.3.1 | - | 10856719 Closed in the default model.
Transport of 1-Linoleoylglycerophosphoethanolamine (Delta 9, 12) | ATP [cytosol] + H2O [cytosol] + 1-Linoleoylglycerophosphoethanolamine (Delta 9,12) [cytosol] → ADP [cytosol] + H+ [cytosol] + Pi [cytosol] + 1-Linoleoylglycerophosphoethanolamine (Delta 9,12) [extracellular] | several | 3.6.3.1 | ATP11A or ATP11C | 25947375 Closed in the default model.
Transport of 1-Linoleoylglycerophosphoethanolamine (Delta 9, 12), Vescicular | 1-Linoleoylglycerophosphoethanolamine (Delta 9,12) [extracellular] → 1-Linoleoylglycerophosphoethanolamine (Delta 9,12) [cytosol] | several | 3.6.3.44, 3.6.3.1 | - | 10856719 Closed in the default model.
Transport of 1-Palmitoylglycerophosphoethanolamine | ATP [cytosol] + H2O [cytosol] + 1-Palmitoylglycerophosphoethanolamine [cytosol] → ADP [cytosol] + H+ [cytosol] + Pi [cytosol] + 1-Palmitoylglycerophosphoethanolamine [extracellular] | several | 3.6.3.1 | ATP11A or ATP11C | 25947375 Closed in the default model.
Transport of 1-Palmitoylglycerophosphoethanolamine, Vescicular | 1-Palmitoylglycerophosphoethanolamine [extracellular] → 1-Palmitoylglycerophosphoethanolamine [cytosol] | several | 3.6.3.1 | - | 10856719 Closed in the default model.
Transport of 1-Oleoylglycerophosphoethanolamine (Delta 9) | ATP [cytosol] + H2O [cytosol] + 1-Oleoylglycerophosphoethanolamine (Delta 9) [cytosol] → ADP [cytosol] + H+ [cytosol] + Pi [cytosol] + 1-Oleoylglycerophosphoethanolamine (Delta 9) [extracellular] | several | 3.6.3.1 | ATP11A or ATP11C | 25947375 Closed in the default model.
Transport of 1-Oleoylglycerophosphoethanolamine (Delta 9), Vescicular | 1-Oleoylglycerophosphoethanolamine (Delta 9) [extracellular] → 1-Oleoylglycerophosphoethanolamine (Delta 9) [cytosol] | several | 3.6.3.1 | - | 10856719 Closed in the default model.
Transport of 1-Palmitoylglycerophosphocholine | ATP [cytosol] + H2O [cytosol] + 1-Palmitoylglycerophosphocholine [cytosol] → ADP [cytosol] + H+ [cytosol] + Pi [cytosol] + 1-Palmitoylglycerophosphocholine [extracellular] | several | 3.6.3.44, 3.6.3.1 | ABCB4 or ATP8B1 or ATP8B2 or ABCA1 or ATP10A | 9070263, 11355874, 25947375 Closed in the default model.
Transport of 1-Palmitoylglycerophosphocholine, Vescicular | 1-Palmitoylglycerophosphocholine [extracellular] → 1-Palmitoylglycerophosphocholine [cytosol] | several | 3.6.3.44, 3.6.3.1 | - | 10856719 Closed in the default model.
Transport of 1-Stearoylglycerophosphoethanolamine | ATP [cytosol] + H2O [cytosol] + 1-Stearoylglycerophosphoethanolamine [cytosol] → ADP [cytosol] + H+ [cytosol] + Pi [cytosol] + 1-Stearoylglycerophosphoethanolamine [extracellular] | several | 3.6.3.1 | ATP11A or ATP11C | 25947375 Closed in the default model.
Transport of 1-Stearoylglycerophosphoethanolamine, Vescicular | 1-Stearoylglycerophosphoethanolamine [extracellular] → 1-Stearoylglycerophosphoethanolamine [cytosol] | several | 3.6.3.1 | - | 10856719 Closed in the default model.
Transport of Sphingomyelin (D18:0/24:1) | Sm (D18:0/24:1), Sphingomyelin [cytosol] → Sm (D18:0/24:1), Sphingomyelin [extracellular] | several | - | - | - Closed in the default model.
Transport of Sphingomyelin (D18:0/24:1) Vescicular Transport | Sm (D18:0/24:1), Sphingomyelin [extracellular] → Sm (D18:0/24:1), Sphingomyelin [cytosol] | several | 3.6.3.1 | - | 11581500, 10856719
Transport of Sphingomyelin (D18:0/24:1), Active Transport | ATP [cytosol] + H2O [cytosol] + Sm (D18:0/24:1), Sphingomyelin [cytosol] → ADP [cytosol] + H+ [cytosol] + Pi [cytosol] + Sm (D18:0/24:1), Sphingomyelin [extracellular] | several | 3.6.3.44 | ABCB1 or ABCC1 | -

Subsystem: Transport reactions